Peptidoglycan biosynthesis in Chlamydia trachomatis L2b/LST
Subsystem of Path2Models BMID000000142088, a genome-scale metabolic model of Chlamydia trachomatis L2b/LST. It holds 13 reactions and 15 genes.
The model assigns no subsystems; reactions are grouped by the KEGG pathway of their KEGG reaction, so a group may be only a fragment of its pathway. Arrows are two-way because the pipeline did not curate directions.

1. UDP-N-acetylmuramoyl-L-alanyl-D-glutamyl-meso-2,6-diaminoheptanedioate:D-alanyl-D-alanine ligase(ADP-forming) (MNXR5251_i), EC 6.3.2.10, 6.3.2.15
   H(+) + UDP-N-acetylmuramoyl-L-alanyl-D-glutamyl-6-carboxy-L-lysyl-D-alanyl-D-alanine + ADP + phosphate <-> UDP-N-acetylmuramoyl-L-alanyl-D-gamma-glutamyl-meso-2,6-diaminoheptanedioate(4-) + ATP + D-alanyl-D-alanine  (intracellular)
   Genes: L2BLST_00804 or MetaCyc_GJU4_805_MONOMER

2. UDP-N-acetylmuramoyl-L-alanyl-D-glutamyl-L-lysine:alanyl-D-alanine ligase (ADP-forming) (MNXR56012_i), EC 6.3.2.10
   H(+) + ADP + UDP-N-acetyl-alpha-D-muramoyl-L-alanyl-gamma-D-glutamyl-L-lysyl-D-alanyl-D-alanine + phosphate <-> ATP + D-alanyl-D-alanine + UDP-N-acetylmuramoyl-L-alanyl-D-gamma-glutamyl-L-lysine(3-)  (intracellular)
   Genes: L2BLST_00804

3. D-alanine:D-alanine ligase (ADP-forming) (MNXR614_i), EC 6.3.2.4
   H(+) + D-alanyl-D-alanine + ADP + phosphate <-> 2 D-alanine zwitterion + ATP  (intracellular)
   Genes: MetaCyc_GJU4_811_MONOMER

4. UDP-N-acetylmuramoyl-L-alanyl-D-glutamate:(L)-meso-2,6-diaminoheptanedioate gamma-ligase (ADP-forming) (MNXR5186_i), EC 6.3.2.13
   H(+) + UDP-N-acetylmuramoyl-L-alanyl-D-gamma-glutamyl-meso-2,6-diaminoheptanedioate(4-) + ADP + phosphate <-> ATP + meso-2,6-diaminopimelic acid dizwitterion + UDP-N-acetylmuramoyl-L-alanyl-D-glutamate(4-)  (intracellular)
   Genes: L2BLST_00274 or MetaCyc_GJU4_283_MONOMER

5. UDP-N-acetylmuramoyl-L-alanine:D-glutamate ligase(ADP-forming) (MNXR5205_i), EC 6.3.2.9
   H(+) + ADP + phosphate + UDP-N-acetylmuramoyl-L-alanyl-D-glutamate(4-) <-> UDP-N-acetylmuramoyl-L-alaninate(3-) + ATP + D-glutamate  (intracellular)
   Genes: L2BLST_00806 or MetaCyc_GJU4_807_MONOMER

6. UDP-N-acetylmuramate:L-alanine ligase (ADP-forming) (MNXR55986_i), EC 6.3.2.8
   H(+) + UDP-N-acetylmuramoyl-L-alaninate(3-) + ADP + phosphate <-> ATP + L-alanine zwitterion + UDP-N-acetyl-alpha-D-muramate  (intracellular)
   Genes: MetaCyc_GJU4_811_MONOMER

7. UDP-N-acetylmuramate:NADP+ oxidoreductase (MNXR56251_i), EC 1.1.1.158
   H(+) + NADH(2-) + UDP-N-acetyl-3-O-(1-carboxylatovinyl)-alpha-D-glucosamine <-> UDP-N-acetyl-alpha-D-muramate + NAD(+)  (intracellular)
   Genes: L2BLST_00884

8. UDP-N-acetylmuramate:NADP+ oxidoreductase (MNXR55988_i), EC 1.1.1.158
   H(+) + UDP-N-acetyl-3-O-(1-carboxylatovinyl)-alpha-D-glucosamine + NADPH <-> NADP(+) + UDP-N-acetyl-alpha-D-muramate  (intracellular)
   Genes: L2BLST_00884 or MetaCyc_GJU4_885_MONOMER

9. UDP-N-acetyl-D-glucosamine:N-acetyl-alpha-D-muramyl(oyl-L-Ala-gamma-D-Glu-L-Lys-D-Ala-D-Ala)-diphosphoundecaprenol 4-beta-N-acetylglucosaminlytransferase (MNXR55984_i), EC 2.4.1.227
   H(+) + undecaprenyldiphosphonato-N-acetyl-(N-acetylglucosaminyl)muramoyl-L-alanyl-gamma-D-glutamyl-L-lysyl-D-alanyl-D-alanine + UDP <-> undecaprenyldiphosphonato-N-acetylmuramoyl-L-alanyl-D-gamma-glutamyl-L-lysyl-D-alanyl-D-alanine + UDP-N-acetyl-alpha-D-glucosamine(2-)  (intracellular)
   Genes: L2BLST_00809 or MetaCyc_GJU4_810_MONOMER

10. UDPMurAc(oyl-L-Ala-D-gamma-Glu-L-Lys-D-Ala-D-Ala):undecaprenyl-phosphate phospho-N-acetylmuramoyl-pentapeptide-transferase (MNXR59903_i), EC 2.7.8.13
   undecaprenyldiphosphonato-N-acetylmuramoyl-L-alanyl-D-gamma-glutamyl-L-lysyl-D-alanyl-D-alanine + UMP(2-) <-> UDP-N-acetyl-alpha-D-muramoyl-L-alanyl-gamma-D-glutamyl-L-lysyl-D-alanyl-D-alanine + ditrans,octacis-undecaprenyl phosphate  (intracellular)
   Genes: L2BLST_00805

11. UDP-N-acetylmuramoyl-L-alanyl-gamma-D-glutamyl-meso-2,6-diaminopimeloyl-D-alanyl-D-alanine:undecaprenyl-phosphate phospho-N-acetylmuramoyl-pentapeptide-transferase (MNXR36199_i), EC 2.7.8.13
   UDP-N-acetylmuramoyl-L-alanyl-D-glutamyl-6-carboxy-L-lysyl-D-alanyl-D-alanine + ditrans,octacis-undecaprenyl phosphate <-> N-acetylmuramoyl-L-alanyl-D-glutamyl-meso-2,6-diaminopimelyl-D-alanyl-D-alanine-diphosphoundecaprenol + UMP(2-)  (intracellular)
   Genes: L2BLST_00805 or MetaCyc_GJU4_806_MONOMER

12. UDP-N-acetyl-D-glucosamine:undecaprenyl-diphospho-N-acetylmuramoyl-L-alanyl-gamma-D-glutamyl-meso-2,6-diaminopimeloyl-D-alanyl-D-alanine 4-beta-N-acetylglucosaminlytransferase (MNXR55985_i), EC 2.4.1.227
   H(+) + N-acetylmuramoyl-L-alanyl-D-glutamyl-meso-2,6-diaminopimelyl-D-alanyl-D-alanine-diphosphoundecaprenyl-N-acetylglucosamine + UDP <-> N-acetylmuramoyl-L-alanyl-D-glutamyl-meso-2,6-diaminopimelyl-D-alanyl-D-alanine-diphosphoundecaprenol + UDP-N-acetyl-alpha-D-glucosamine(2-)  (intracellular)
   Genes: L2BLST_00809 or MetaCyc_GJU4_810_MONOMER

13. Phosphoenolpyruvate:UDP-N-acetyl-D-glucosamine 1-carboxyvinyl-transferase (MNXR55980_i), EC 2.5.1.7
   UDP-N-acetyl-alpha-D-glucosamine(2-) + phosphoenolpyruvate <-> UDP-N-acetyl-3-O-(1-carboxylatovinyl)-alpha-D-glucosamine + phosphate  (intracellular)
   Genes: L2BLST_00474 or MetaCyc_GJU4_482_MONOMER